A KEGG organism pathway
Organism: Leptospira interrogans serovar Lai IPAV (Prokaryotes > Bacteria > Spirochaetota > Leptospira)
Genes are placed on KEGG's reference pathway by orthology. The organism may not use every step.

Reaction sequence 1:
(1) GTP => Formamidopyrimidine nucleoside triphosphate. GTP + H2O <=> Formamidopyrimidine nucleoside triphosphate (R00428, EC 3.5.4.16). Catalysed by GTP cyclohydrolase IA: folE (LIF_A3396).
(2) Formamidopyrimidine nucleoside triphosphate => 2,5-Diaminopyrimidine nucleoside triphosphate. Formamidopyrimidine nucleoside triphosphate + H2O <=> 2,5-Diaminopyrimidine nucleoside triphosphate + Formate (R05046, EC 3.5.4.16). Catalysed by GTP cyclohydrolase IA: folE.
(3) 2,5-Diaminopyrimidine nucleoside triphosphate <=> 2,5-Diamino-6-(5'-triphosphoryl-3',4'-trihydroxy-2'-oxopentyl)-amino-4-oxopyrimidine (R05048, EC 3.5.4.16). Catalysed by GTP cyclohydrolase IA: folE.
(4) 2,5-Diamino-6-(5'-triphosphoryl-3',4'-trihydroxy-2'-oxopentyl)-amino-4-oxopyrimidine => 7,8-Dihydroneopterin 3'-triphosphate. 7,8-Dihydroneopterin 3'-triphosphate + H2O <=> 2,5-Diamino-6-(5'-triphosphoryl-3',4'-trihydroxy-2'-oxopentyl)-amino-4-oxopyrimidine (R04639, EC 3.5.4.16). Catalysed by GTP cyclohydrolase IA: folE.
(5) 7,8-Dihydroneopterin 3'-triphosphate => 6-Carboxy-5,6,7,8-tetrahydropterin. 7,8-Dihydroneopterin 3'-triphosphate + H2O <=> 6-Carboxy-5,6,7,8-tetrahydropterin + Acetaldehyde + Triphosphate (R09959, EC 4.1.2.50). Catalysed by 6-pyruvoyltetrahydropterin/6-carboxytetrahydropterin synthase: LIF_A0282, LIF_A2244.
(6) 6-Carboxy-5,6,7,8-tetrahydropterin => 7-Carboxy-7-carbaguanine. 6-Carboxy-5,6,7,8-tetrahydropterin <=> 7-Carboxy-7-carbaguanine + Ammonia (R10002, EC 4.3.99.3). Catalysed by 7-carboxy-7-deazaguanine synthase: LIF_A3219.
(7) 7-Carboxy-7-carbaguanine => 7-Cyano-7-carbaguanine. 2 ATP + Ammonia + 7-Carboxy-7-carbaguanine <=> 2 AMP + 2 Diphosphate + 7-Cyano-7-carbaguanine (R09978, EC 6.3.4.20). Catalysed by 7-cyano-7-deazaguanine synthase: LIF_A0283.
(8) 7-Cyano-7-carbaguanine => 7-Aminomethyl-7-carbaguanine. 7-Aminomethyl-7-carbaguanine + 2 NADP+ <=> 7-Cyano-7-carbaguanine + 2 NADPH + 2 H+ (R07605, EC 1.7.1.13). Catalysed by 7-cyano-7-deazaguanine reductase: LIF_A1687.

Reaction sequence 2 (genes listed for only part of it):
(1) GTP => Formamidopyrimidine nucleoside triphosphate. Reaction R00428 (folE), as in step 1 of reaction sequence 1.
(2) Formamidopyrimidine nucleoside triphosphate => 2,5-Diaminopyrimidine nucleoside triphosphate. Reaction R05046 (folE), as in step 2 of reaction sequence 1.
(3) 2,5-Diaminopyrimidine nucleoside triphosphate => 2,5-Diamino-6-(5'-triphosphoryl-3',4'-trihydroxy-2'-oxopentyl)-amino-4-oxopyrimidine. Reaction R05048 (folE), as in step 3 of reaction sequence 1.
(4) 2,5-Diamino-6-(5'-triphosphoryl-3',4'-trihydroxy-2'-oxopentyl)-amino-4-oxopyrimidine => 7,8-Dihydroneopterin 3'-triphosphate. Reaction R04639 (folE), as in step 4 of reaction sequence 1.
(5) 7,8-Dihydroneopterin 3'-triphosphate => Dihydroneopterin phosphate. Reaction R04638. No gene is listed for this step.
(6) Dihydroneopterin phosphate => 7,8-Dihydroneopterin. Reaction R04621. No gene is listed for this step.
  Alternative to steps 5-6: 7,8-Dihydroneopterin 3'-triphosphate => 7,8-Dihydroneopterin. 7,8-Dihydroneopterin 3'-triphosphate + 3 H2O <=> 7,8-Dihydroneopterin + 3 Orthophosphate (R04620, EC 3.1.3.1). Catalysed by alkaline phosphatase D: LIF_A3388.
(7) 7,8-Dihydroneopterin => 6-(Hydroxymethyl)-7,8-dihydropterin. Reaction R03504. No gene is listed for this step.
(8) 6-(Hydroxymethyl)-7,8-dihydropterin => 6-Hydroxymethyl-7,8-dihydropterin diphosphate. ATP + 6-(Hydroxymethyl)-7,8-dihydropterin <=> AMP + 6-Hydroxymethyl-7,8-dihydropterin diphosphate (R03503, EC 2.7.6.3). Catalysed by 2-amino-4-hydroxy-6-hydroxymethyldihydropteridine diphosphokinase: folK (LIF_A3164).
(9) From the product of step 7: 6-(Hydroxymethyl)-7,8-dihydropterin => Dihydropteroate. 6-(Hydroxymethyl)-7,8-dihydropterin + 4-Aminobenzoate <=> Dihydropteroate + H2O (R03066, EC 2.5.1.15). Catalysed by dihydropteroate synthase: folP (LIF_A0051).
(10) From the product of step 8: 6-Hydroxymethyl-7,8-dihydropterin diphosphate => Dihydropteroate. 6-Hydroxymethyl-7,8-dihydropterin diphosphate + 4-Aminobenzoate <=> Diphosphate + Dihydropteroate (R03067, EC 2.5.1.15). Catalysed by dihydropteroate synthase: folP.
(11) Dihydropteroate => Dihydrofolate. ATP + Dihydropteroate + L-Glutamate <=> ADP + Orthophosphate + Dihydrofolate (R02237, EC 6.3.2.12, 6.3.2.17). Catalysed by dihydrofolate synthase / folylpolyglutamate synthase: folC (LIF_A0520).
(12) Dihydrofolate <=> Tetrahydrofolate. Reaction R00936 or R00939. No gene is listed for this step.

Further reactions:
  GTP => 2,5-Diamino-6-(5-phospho-D-ribosylamino)pyrimidin-4(3H)-one. GTP + 4 H2O <=> Formate + 2,5-Diamino-6-(5-phospho-D-ribosylamino)pyrimidin-4(3H)-one + 2 Orthophosphate (R00425, EC 3.5.4.25). Catalysed by 3,4-dihydroxy 2-butanone 4-phosphate synthase / GTP cyclohydrolase II: ribB (LIF_A0934).
  7,8-Dihydroneopterin 3'-triphosphate => 6-Pyruvoyltetrahydropterin. 7,8-Dihydroneopterin 3'-triphosphate <=> 6-Pyruvoyltetrahydropterin + Triphosphate (R04286, EC 4.2.3.12). Catalysed by 6-pyruvoyltetrahydropterin/6-carboxytetrahydropterin synthase: LIF_A0282, LIF_A2244.
  Tetrahydrofolate <=> THF-L-glutamate. ATP + Tetrahydrofolate + L-Glutamate <=> ADP + Orthophosphate + THF-L-glutamate (R00942, EC 6.3.2.17). Catalysed by dihydrofolate synthase / folylpolyglutamate synthase: folC.
  4a-Hydroxytetrahydrobiopterin => Dihydrobiopterin. 4a-Hydroxytetrahydrobiopterin <=> Dihydrobiopterin + H2O (R04734, EC 4.2.1.96). Catalysed by 4a-hydroxytetrahydrobiopterin dehydratase: LIF_B268.
  Chorismate => 4-Amino-4-deoxychorismate. Chorismate + L-Glutamine <=> 4-Amino-4-deoxychorismate + L-Glutamate (R01716, EC 2.6.1.85). Catalysed by para-aminobenzoate synthetase / 4-amino-4-deoxychorismate lyase: LIF_A0099.
  4-Amino-4-deoxychorismate => 4-Aminobenzoate. 4-Amino-4-deoxychorismate <=> 4-Aminobenzoate + Pyruvate (R05553, EC 4.1.3.38). Catalysed by para-aminobenzoate synthetase / 4-amino-4-deoxychorismate lyase: LIF_A0099.
  THF-polyglutamate <=> THF-polyglutamate. ATP + THF-polyglutamate(n) + L-Glutamate <=> ADP + Orthophosphate + THF-polyglutamate(n+1) (R04241, EC 6.3.2.17). Catalysed by dihydrofolate synthase / folylpolyglutamate synthase: folC.

Other genes on the map:
  [EC:3.1.3.1]

This pathway is Folate biosynthesis - Leptospira interrogans serovar Lai IPAV.
KEGG pathway lie00790
Class: Metabolism > Metabolism of cofactors and vitamins

Modules complete in this genome:
  PreQ1 biosynthesis, GTP => 7-Aminomethyl-7-deazaguanine (M00988)
